# Cardiolipin Biosynthesis CL(18:1(9Z)/18:1(9Z)/18:1(11Z)/20:1(13Z)) (SMP0081533, PW082549)

Organism: Arabidopsis thaliana
Category: Metabolic

## Description
Cardiolipin (CL) is an important component of the inner mitochondrial membrane, and it is essential for the optimal function of numerous enzymes that are involved in mitochondrial energy metabolism (Wikipedia). Cardiolipin biosynthesis occurs mainly in the mitochondria. All membrane-localized enzymes are coloured dark green in the image. First, dihydroxyacetone phosphate (or glycerone phosphate) from glycolysis is used by the chloroplastic enzyme glycerol-3-phosphate dehydrogenase [NAD(+)] to synthesize sn-glycerol 3-phosphate. Second, the mitochondrial enzyme glycerol-3-phosphate acyltransferase esterifies an acyl-group to the sn-1 position of sn-glycerol 3-phosphate to form 1-acyl-sn-glycerol 3-phosphate (lysophosphatidic acid or LPA). Third, the enzyme 1-acyl-sn-glycerol-3-phosphate acyltransferase converts LPA into phosphatidic acid (PA or 1,2-diacyl-sn-glycerol 3-phosphate) by esterifying an acyl-group to the sn-2 position of the glycerol backbone. PA is then transferred to the inner mitochondrial membrane to continue cardiolipin synthesis. Fourth, magnesium-dependent phosphatidate cytidylyltransferase catalyzes the conversion of PA into CDP-diacylglycerol. Fifth, CDP-diacylglycerol--glycerol-3-phosphate 3-phosphatidyltransferase synthesizes phosphatidylglycerophosphate (PGP). Sixth, phosphatidylglycerophosphatase and protein-tyrosine phosphatase dephosphorylates PGP to form phosphatidylglycerol (PG). Last, cardiolipin synthase catalyzes the synthesis of cardiolipin by transferring a phosphatidyl group from a second CDP-diacylglycerol to PG. It requires a divalent metal cation cofactor.

## Proteins
Cardiolipin synthase (CMP-forming), mitochondrial (CLS, Q93YW7); Phosphatidate cytidylyltransferase 1 (CDS1, O04928); 1-acyl-sn-glycerol-3-phosphate acyltransferase 3 (LPAT3, Q9SYC8); Putative dual specificity protein phosphatase DSP8 (AT2G35680, Q9ZQP1); glycerol-3-phosphate acyltransferase 1 (GPAT1, Q9SHJ5); CDP-diacylglycerol--glycerol-3-phosphate 3-phosphatidyltransferase 1, chloroplastic (PGP1, O80952); Glycerol-3-phosphate dehydrogenase [NAD(+)] 1, chloroplastic (DHAPRD, Q9SCX9)

## Metabolites
CDP-DG(18:1(11Z)/20:1(13Z)); CDP-DG(18:1(9Z)/18:1(9Z)); CL(18:1(9Z)/18:1(9Z)/18:1(11Z)/20:1(13Z)); Coenzyme A; Cytidine monophosphate; Cytidine triphosphate; Dihydroxyacetone phosphate; Glycerol 3-phosphate; Hydrogen Ion; LPA(18:1(9Z)/0:0); NAD; NADH; Oleoyl-CoA; PA(18:1(9Z)/18:1(9Z)); PG(18:1(9Z)/18:1(9Z)); PGP(18:1(9Z)/18:1(9Z)); Phosphate; Pyrophosphate; Water

## Reactions and transport
1. NADH + Dihydroxyacetone phosphate + Hydrogen Ion => NAD + Glycerol 3-phosphate; catalyst: Glycerol-3-phosphate dehydrogenase [NAD(+)], chloroplastic (DHAPRD)
2. Oleoyl-CoA + Glycerol 3-phosphate => Coenzyme A + LPA(18:1(9Z)/0:0); catalyst: glycerol-3-phosphate acyltransferase 1 (GPAT1)
3. LPA(18:1(9Z)/0:0) + Oleoyl-CoA => Coenzyme A + PA(18:1(9Z)/18:1(9Z)); catalyst: 1-acyl-sn-glycerol-3-phosphate acyltransferase 3 (LPAT3)
4. Transport: PA(18:1(9Z)/18:1(9Z)) [Mitochondrial Outer Membrane] => PA(18:1(9Z)/18:1(9Z)) [Mitochondrial Inner Membrane]
5. Cytidine triphosphate + PA(18:1(9Z)/18:1(9Z)) => CDP-DG(18:1(9Z)/18:1(9Z)) + Pyrophosphate; catalyst: Phosphatidate cytidylyltransferase 1 (CDS1); EC 2.7.7.41
6. CDP-DG(18:1(9Z)/18:1(9Z)) + Glycerol 3-phosphate => Cytidine monophosphate + PGP(18:1(9Z)/18:1(9Z)); catalyst: CDP-diacylglycerol--glycerol-3-phosphate 3-phosphatidyltransferase 1, chloroplastic (PGP1); EC 2.7.8.5
7. Water + PGP(18:1(9Z)/18:1(9Z)) => PG(18:1(9Z)/18:1(9Z)) + Phosphate; catalyst: Putative dual specificity protein phosphatase DSP8 (AT2G35680)
8. PG(18:1(9Z)/18:1(9Z)) + CDP-DG(18:1(11Z)/20:1(13Z)) => Cytidine monophosphate + CL(18:1(9Z)/18:1(9Z)/18:1(11Z)/20:1(13Z)); catalyst: Cardiolipin synthase (CMP-forming), mitochondrial (CLS)

## Linked pathways
Glycolysis via Dihydroxyacetone phosphate